A KEGG organism pathway
Organism: Legionella pneumophila subsp. pneumophila ATCC 43290 (serogroup 12) (Prokaryotes > Bacteria > other Gammaproteobacteria > Legionella)
The steps and any description are KEGG's general ones. This genome's genes are matched to them by orthology.

## Reactions
D-Ornithine <=> 5-Amino-2-oxopentanoic acid. D-Ornithine + 2-Oxo acid <=> 5-Amino-2-oxopentanoic acid + D-Amino acid (R02459, EC 2.6.1.21). Catalysed by D-alanine transaminase: lp12_1448.
D-Arginine <=> 5-Guanidino-2-oxopentanoate. D-Arginine + 2-Oxo acid <=> 5-Guanidino-2-oxopentanoate + D-Amino acid (R02924, EC 2.6.1.21). Catalysed by D-alanine transaminase: lp12_1448.
L-Alanine <=> D-Alanine (R00401, EC 5.1.1.1). Catalysed by alanine racemase: lp12_0748.
D-Alanine <=> Pyruvate. D-Alanine + 2-Oxoglutarate <=> Pyruvate + D-Glutamate (R01148, EC 2.6.1.21). Catalysed by D-alanine transaminase: lp12_1448.
D-Alanine => D-Alanyl-D-alanine. ATP + 2 D-Alanine <=> ADP + Orthophosphate + D-Alanyl-D-alanine (R01150, EC 6.3.2.4). Catalysed by D-alanine-D-alanine ligase: lp12_2605.
D-Alanine <=> Pyruvate. D-Amino acid + Pyruvate <=> 2-Oxo acid + D-Alanine (R01344, EC 2.6.1.21). Catalysed by D-alanine transaminase: lp12_1448.
D-Glutamine => D-Glutamate. D-Glutamine + H2O <=> D-Glutamate + Ammonia (R01579, EC 3.5.1.2). Catalysed by glutaminase: lp12_0245; phosphoribosylformylglycinamidine synthase subunit PurQ / glutaminase: lp12_1614.
D-Glutamate => UDP-N-acetylmuramoyl-L-alanyl-D-glutamate. ATP + UDP-N-acetylmuramoyl-L-alanine + D-Glutamate <=> ADP + Orthophosphate + UDP-N-acetylmuramoyl-L-alanyl-D-glutamate (R02783, EC 6.3.2.9). Catalysed by UDP-N-acetylmuramoylalanine--D-glutamate ligase: lp12_2609.
N-Acetyl-D-glutamate <=> N-Acetyl-L-glutamate (R13097, EC 5.1.1.25). Catalysed by L-Ala-D/L-Glu epimerase / N-acetyl-D-glutamate racemase: lp12_1895.
L-Glutamate <=> D-Glutamate (R00260, EC 5.1.1.3). Catalysed by glutamate racemase: lp12_2302.
D-Phenylalanine <=> Phenylpyruvate. D-Phenylalanine + 2-Oxoglutarate <=> Phenylpyruvate + D-Glutamate (R01582, EC 2.6.1.21). Catalysed by D-alanine transaminase: lp12_1448.
LL-2,6-Diaminoheptanedioate <=> meso-2,6-Diaminoheptanedioate (R02735, EC 5.1.1.7). Catalysed by diaminopimelate epimerase: lp12_0367.
meso-2,6-Diaminoheptanedioate => L-Lysine. meso-2,6-Diaminoheptanedioate <=> L-Lysine + CO2 (R00451, EC 4.1.1.20). Catalysed by bifunctional diaminopimelate decarboxylase / aspartate kinase: lp12_1750.
D-Lysine => 6-Amino-2-oxohexanoate. D-Lysine + 2-Oxo acid <=> 6-Amino-2-oxohexanoate + D-Amino acid (R02851, EC 2.6.1.21). Catalysed by D-alanine transaminase: lp12_1448.

Name of this pathway: D-Amino acid metabolism - Legionella pneumophila subsp. pneumophila ATCC 43290 (serogroup 12)
KEGG pathway lpe00470
Class: Metabolism > Metabolism of other amino acids
